Blautia hydrogenotrophica DSM 10507 (cgj-tang/MAMBO_MCMC_run): Glycine and Serine Metabolism
Organism: Blautia hydrogenotrophica DSM 10507
7 reactions and 9 genes.
The model file names no subsystems; reactions are grouped by the subsystem or pathway that their identifiers have in BiGG, VMH, KEGG or MetaCyc, so a group may be only a fragment of its pathway.

1. Alanine glyoxylate aminotransferase (irreversible) (AGTi), EC 2.6.1.44
   L-alanine + glyoxylate -> Glycine + pyruvate  (cytosol)
   Genes: 0000000.0.peg.1985 [g65]

2. glycine hydroxymethyltransferase, reversible (GHMT2r), EC 2.1.2.1
   L-serine + 5,6,7,8-Tetrahydrofolate <-> Glycine + H2O + 5,10-Methylenetetrahydrofolate  (cytosol)
   Genes: 476272.5.peg.1783 [g371] or 476272.5.peg.1891 [g372] or 476272.5.peg.3226 [g373] or 476272.5.peg.998 [g374]

3. phosphoserine transaminase (PSERT), EC 2.6.1.52
   3-phosphonatooxypyruvate(3-) + L-glutamate(1-) -> 2-Oxoglutarate + O-Phospho-L-serine  (cytosol)
   Genes: 476272.5.peg.2562 [g650] or 476272.5.peg.496 [g651]

4. phosphoserine phosphatase (L-serine) (PSP_L), EC 3.1.3.3
   H2O + O-Phospho-L-serine -> phosphate + L-serine  (cytosol)

5. sarcosine oxidase (SARCOX), EC 1.5.3.1
   H2O + O2 + Sarcosine -> formaldehyde + Glycine + Hydrogen peroxide  (cytosol)
   Genes: 0000000.0.peg.1719 [g680]

6. d_Serine deaminase (SERD_D), EC 4.3.1.18
   D-serine -> Ammonium + pyruvate  (cytosol)
   Genes: 0000000.0.peg.1262 [g686]

7. L-threonine dehydrogenase (THRD), EC 1.1.1.103
   NAD+ + L-threonine -> L-2-amino-3-oxobutanoic acid + H+ + NADH  (cytosol)